Reactions with no subsystem in Mycobacterium abscessus (strain ATCC 19977 / DSM 44196) (part 2 of 8)
Subsystem of Path2Models BMID000000140460, a genome-scale metabolic model of Mycobacterium abscessus (strain ATCC 19977 / DSM 44196). It holds 1014 reactions and 743 genes.

- H2O + NADP(+) + 6-methoxy-2-octaprenylhydroquinone ⇌ H(+) + 2-methoxy-6-(all-trans-octaprenyl)phenol + dioxygen + NADPH in the intracellular. MNXR36761_i (EC 1.14.13.-), no gene assigned.
- nitroethane + dioxygen ⇌ nitrite + acetaldehyde + MNXM9214_i in the intracellular. MNXR19333_i (EC 1.13.12.16), encoded by MetaCyc_GJTG_159_MONOMER or MetaCyc_GJTG_608_MONOMER or MetaCyc_GJTG_4021_MONOMER or MetaCyc_GJTG_4181_MONOMER.
- 4-fluoro-L-threonine zwitterion + acetaldehyde ⇌ L-threonine zwitterion + fluoroacetaldehyde in the intracellular. fluoroacetaldehyde:L-threonine aldehydetransferase (EC 2.2.1.8), no gene assigned.
- fluoroacetaldehyde + glycerone phosphate ⇌ 5-fluoro-5-deoxy-d-ribulose-1-phosphate in the intracellular. MNXR21689_i, no gene assigned.
- 5-fluoro-5-deoxy-D-ribose-1-phosphate ⇌ 5-fluoro-5-deoxy-d-ribulose-1-phosphate in the intracellular. MNXR21688_i (EC 5.3.1.-), no gene assigned.
- 2-amino-3-hydroxybutanoic acid ⇌ glycine + acetaldehyde in the intracellular. MNXR63891_i (EC 4.1.2.5), encoded by MetaCyc_GJTG_1240_MONOMER.
- ethanol + L-glutamine residue ⇌ an ubiquinol + acetaldehyde in the intracellular. MNXR62271_i (EC 1.1.5.5), encoded by MetaCyc_GJTG_4389_MONOMER or MetaCyc_GJTG_4576_MONOMER.
- 2 a reduced c-type cytochrome + L-glutamine residue ⇌ an ubiquinol + 2 ferricytochrome c in the intracellular. MNXR61449_i (EC 1.10.2.2), encoded by MetaCyc_GJTG_1977_MONOMER or MetaCyc_GJTG_1978_MONOMER or MetaCyc_GJTG_1979_MONOMER or MetaCyc_GJTG_2481_MONOMER.
- H(+) + NADH(2-) + L-glutamine residue ⇌ an ubiquinol + NAD(+) in the intracellular. MNXR63912_i (EC 1.6.5.3, 1.6.5.9), encoded by MetaCyc_GJTG_2146_MONOMER or MetaCyc_GJTG_2147_MONOMER or MetaCyc_GJTG_2148_MONOMER or MetaCyc_GJTG_2149_MONOMER or MetaCyc_GJTG_2152_MONOMER or MetaCyc_GJTG_2153_MONOMER or MetaCyc_GJTG_2154_MONOMER or MetaCyc_GJTG_2155_MONOMER or MetaCyc_GJTG_2156_MONOMER or MetaCyc_GJTG_2157_MONOMER or MetaCyc_GJTG_2158_MONOMER or MetaCyc_GJTG_2159_MONOMER or MetaCyc_GJTG_2443_MONOMER.
- 5 H(+) + NADH(2-) + L-glutamine residue ⇌ 4 H(+) + an ubiquinol + NAD(+) in the intracellular. MNXR62045_i (EC 1.6.5.3), encoded by MetaCyc_GJTG_2146_MONOMER or MetaCyc_GJTG_2147_MONOMER or MetaCyc_GJTG_2148_MONOMER or MetaCyc_GJTG_2149_MONOMER or MetaCyc_GJTG_2152_MONOMER or MetaCyc_GJTG_2153_MONOMER or MetaCyc_GJTG_2154_MONOMER or MetaCyc_GJTG_2155_MONOMER or MetaCyc_GJTG_2156_MONOMER or MetaCyc_GJTG_2157_MONOMER or MetaCyc_GJTG_2158_MONOMER or MetaCyc_GJTG_2159_MONOMER or MetaCyc_GJTG_2443_MONOMER.
- H(+) + an ubiquinol + (S)-1-pyrroline-5-carboxylate ⇌ L-proline + L-glutamine residue in the intracellular. MNXR63984_i, encoded by MetaCyc_GJTG_1335_MONOMER.
- L-glutamine residue + sn-glycerol 3-phosphate(2-) ⇌ an ubiquinol + glycerone phosphate in the intracellular. MNXR63900_i (EC 1.1.5.3), encoded by MetaCyc_GJTG_3671_MONOMER or MetaCyc_GJTG_3898_MONOMER.
- (S)-dihydroorotate + L-glutamine residue ⇌ an ubiquinol + orotate in the intracellular. MNXR63948_i (EC 1.3.5.2, 1.3.99.11), encoded by MetaCyc_GJTG_2116_MONOMER.
- succinate(2-) + L-glutamine residue ⇌ an ubiquinol + fumarate(2-) in the intracellular. MNXR64189_i (EC 1.3.5.1), encoded by MetaCyc_GJTG_3689_MONOMER or MetaCyc_GJTG_3691_MONOMER or MetaCyc_GJTG_3692_MONOMER or MetaCyc_GJTG_4438_MONOMER or MetaCyc_GJTG_4439_MONOMER.
- H2O + pyruvate + L-glutamine residue ⇌ CO(2) + an ubiquinol + acetate in the intracellular. MNXR62394_i (EC 1.2.5.1), encoded by MetaCyc_GJTG_134_MONOMER or MetaCyc_GJTG_1895_MONOMER.
- 4 H(+) + 2 H2O + 2 L-glutamine residue ⇌ 4 H(+) + 2 an ubiquinol + dioxygen in the intracellular. MNXR63906_i (EC 1.10.3.-), encoded by MetaCyc_GJTG_2644_MONOMER.
- 5 H(+) + 2 H2O + 2 L-glutamine residue ⇌ 5 H(+) + 2 an ubiquinol + dioxygen in the intracellular. MNXR62587_i (EC 1.10.3.10, 1.10.3.11), encoded by MetaCyc_GJTG_2644_MONOMER.
- 2 H(+) + 3 AH2 + heme b + 3 dioxygen ⇌ Fe(2+) + 3 H2O + biliverdin(2-) + carbon monoxide + 3 an oxidized electron acceptor in the intracellular. MNXR61977_i (EC 1.14.99.3), encoded by MetaCyc_GJTG_4788_MONOMER.
- H(+) + CO(2) + reduced ferredoxin ⇌ oxidized ferredoxin + H2O + carbon monoxide in the intracellular. MNXR57132_i (EC 1.2.7.4), no gene assigned.
- H(+) + N-acetylanthranilate + carbon monoxide ⇌ 3-hydroxy-2-methylquinolin-4(1H)-one + dioxygen in the intracellular. MNXR56566_i (EC 1.13.11.48), encoded by MetaCyc_GJTG_307_MONOMER.
- H2O + ammoniodiacetate + flavin mononucleotide + glyoxylate ⇌ FMNH2 + dioxygen + nitrilotriacetate in the intracellular. nitrilotriacetate,FMNH2:oxygen oxidoreductase (glyoxylate-forming) (EC 1.14.14.10), encoded by MetaCyc_GJTG_4144_MONOMER.
- 3 H(+) + flavin mononucleotide + 2 cob(I)yrinate a,c-diamide ⇌ FMNH2 + 2 cob(II)yrinic acid a,c diamide(4-) in the intracellular. MNXR62101_i (EC 1.16.8.1), no gene assigned.
- 2 H2O + 2 ATP + 2 L-glutamine zwitterion + cobyrinate ⇌ 3 H(+) + 2 ADP + 2 L-glutamate + 2 phosphate + cob(II)yrinic acid a,c diamide(4-) in the intracellular. MNXR63614_i (EC 6.3.5.11), encoded by MetaCyc_GJTG_3170_MONOMER or MetaCyc_GJTG_3551_MONOMER or MetaCyc_GJTG_4965_MONOMER.
- 2-oxoglutarate + L-lysinium(1+) ⇌ allysine zwitterion + L-glutamate in the intracellular. L-Lysine:2-oxoglutarate 6-aminotransferase (EC 2.6.1.36), encoded by lat or MetaCyc_GJTG_3662_MONOMER.
- 3 H(+) + NH4(+) + 2 reduced ferredoxin + 2-oxoglutarate ⇌ 2 oxidized ferredoxin + H2O + L-glutamate in the intracellular. L-glutamate:ferredoxin oxidoreductase (deaminating) (EC 1.4.7.1), encoded by MetaCyc_GJTG_91_MONOMER or MetaCyc_GJTG_92_MONOMER or MetaCyc_GJTG_2500_MONOMER.
- H(+) + 2 reduced ferredoxin + NADP(+) ⇌ 2 oxidized ferredoxin + NADPH in the intracellular. Ferredoxin:NADP+ oxidoreductase (EC 1.18.1.2), encoded by MetaCyc_GJTG_934_MONOMER.
- reduced ferredoxin + dioxygen + a stearoyl-[acp] ⇌ oxidized ferredoxin + 2 H2O + an oleoyl-[acp] in the intracellular. MNXR63418_i (EC 1.14.19.2), encoded by MetaCyc_GJTG_2169_MONOMER or MetaCyc_GJTG_3370_MONOMER or MetaCyc_GJTG_4420_MONOMER.
- 2 H2O + an oleoyl-[acp] + an oxidized electron acceptor ⇌ AH2 + dioxygen + a stearoyl-[acp] in the intracellular. MNXR61456_i (EC 1.14.19.2), encoded by MetaCyc_GJTG_2169_MONOMER or MetaCyc_GJTG_3370_MONOMER or MetaCyc_GJTG_4420_MONOMER.
- H(+) + NADH(2-) + an oxidized electron acceptor ⇌ AH2 + NAD(+) in the intracellular. NADH:acceptor oxidoreductase (EC 1.6.99.3, 1.6.99.5), encoded by MetaCyc_GJTG_2146_MONOMER or MetaCyc_GJTG_2147_MONOMER or MetaCyc_GJTG_2148_MONOMER or MetaCyc_GJTG_2149_MONOMER or MetaCyc_GJTG_2152_MONOMER or MetaCyc_GJTG_2153_MONOMER or MetaCyc_GJTG_2154_MONOMER or MetaCyc_GJTG_2155_MONOMER or MetaCyc_GJTG_2156_MONOMER or MetaCyc_GJTG_2157_MONOMER or MetaCyc_GJTG_2158_MONOMER or MetaCyc_GJTG_2159_MONOMER or MetaCyc_GJTG_2443_MONOMER or MetaCyc_GJTG_2150_MONOMER.
- H2O + hydroxylamine + an oxidized electron acceptor ⇌ NH4(+) + AH2 + dioxygen in the intracellular. ammonia monooxygenase (EC 1.14.99.39), no gene assigned.
- pyruvate + AH2 ⇌ (S)-lactate + an oxidized electron acceptor in the intracellular. MNXR62000_i, encoded by MetaCyc_GJTG_3850_MONOMER.
- AH2 + (S)-DNPA ⇌ 5-Deoxodihydrokalafungin + an oxidized electron acceptor in the intracellular. MNXR63994_i, no gene assigned.
- AH2 + benzoylsuccinyl-CoA ⇌ 2-carboxymethyl-3-hydroxyphenylpropionyl-CoA + an oxidized electron acceptor in the intracellular. MNXR63676_i, encoded by MetaCyc_GJTG_765_MONOMER or MetaCyc_GJTG_910_MONOMER or MetaCyc_GJTG_4505_MONOMER.
- 2 H2O + linoleate + an oxidized electron acceptor ⇌ AH2 + oleate + dioxygen in the intracellular. MNXR58323_i (EC 1.14.19.-, 1.14.19.6), encoded by MetaCyc_GJTG_758_MONOMER or MetaCyc_GJTG_1598_MONOMER or MetaCyc_GJTG_1694_MONOMER or MetaCyc_GJTG_2564_MONOMER or MetaCyc_GJTG_3566_MONOMER.
- 2 H(+) + AMP + HSO(3)(-) + an oxidized electron acceptor ⇌ AH2 + adenosine 5'-phosphosulfate in the intracellular. AMP,sulfite:acceptor oxidoreductase (adenosine-5'-phosphosulfate-forming) (EC 1.8.99.2), encoded by MetaCyc_GJTG_1672_MONOMER.
- pyruvate + AH2 ⇌ (R)-lactate + an oxidized electron acceptor in the intracellular. (R)-2-hydroxy-acid:acceptor 2-oxidoreductase (EC 1.1.99.6), encoded by MetaCyc_GJTG_4431_MONOMER.
- octan-1-ol + an oxidized electron acceptor ⇌ AH2 + octanal in the intracellular. MNXR62089_i (EC 1.1.99.-), encoded by MetaCyc_GJTG_253_MONOMER.
- H(+) + H2O + phosphonoformaldehyde + an oxidized electron acceptor ⇌ AH2 + phosphonatoformate in the intracellular. MNXR62220_i, encoded by MetaCyc_GJTG_4435_MONOMER.
- 5 H(+) + phosphonoformaldehyde + an oxidized electron acceptor ⇌ AH2 + hydroxymethylphosphonate in the intracellular. MNXR62221_i, no gene assigned.
- AH2 + (2E)-3-[(3aS,4S,5R,7aS)-5-hydroxy-7a-methyl-1-oxo-octahydro-1H-inden-4-yl]prop-2-enoyl-CoA ⇌ 5-hydroxy-3-[(3aS,4S,5R,7aS)-7a-methyl-1,5-dioxo-octahydro-1H-inden-4-yl]propanoyl-CoA + an oxidized electron acceptor in the intracellular. MNXR62680_i (EC 1.3.99.-), encoded by MetaCyc_GJTG_602_MONOMER.
- H(+) + NADPH + 3-[(3aS,4S,7aS)-7a-methyl-1,5-dioxo-octahydro-1H-inden-4-yl]propanoyl-CoA ⇌ 5-hydroxy-3-[(3aS,4S,5R,7aS)-7a-methyl-1,5-dioxo-octahydro-1H-inden-4-yl]propanoyl-CoA + NADP(+) in the intracellular. MNXR22342_i (EC 1.1.1.145), no gene assigned.
- H(+) + H(+) + apo-4'-lycopenoate + NADPH ⇌ apo-4'-lycopenal + H2O + NADP(+) in the intracellular. MNXR62516_i (EC 1.2.1.-), encoded by MetaCyc_GJTG_823_MONOMER or MetaCyc_GJTG_829_MONOMER or MetaCyc_GJTG_906_MONOMER or MetaCyc_GJTG_976_MONOMER or MetaCyc_GJTG_1222_MONOMER or MetaCyc_GJTG_2289_MONOMER or MetaCyc_GJTG_2805_MONOMER or MetaCyc_GJTG_3665_MONOMER or MetaCyc_GJTG_4155_MONOMER or MetaCyc_GJTG_4222_MONOMER or MetaCyc_GJTG_4341_MONOMER or MetaCyc_GJTG_4500_MONOMER or MetaCyc_GJTG_4563_MONOMER or MetaCyc_GJTG_4621_MONOMER.
- H(+) + a trans-2-enoyl-[acyl-carrier protein] + NADPH ⇌ NADP(+) + a 2,3,4-saturated fatty acyl-[acp] in the intracellular. MNXR20331_i (EC 1.3.1.10), no gene assigned.
- CO(2) + a 3-oxoacyl-[acp] + holo-[acyl-carrier protein] ⇌ a 2,3,4-saturated fatty acyl-[acp] + a malonyl-[acp] in the intracellular. MNXR36837_i (EC 2.3.1.41), encoded by MetaCyc_GJTG_1143_MONOMER or MetaCyc_GJTG_1888_MONOMER or MetaCyc_GJTG_2039_MONOMER or MetaCyc_GJTG_2041_MONOMER or MetaCyc_GJTG_2179_MONOMER or MetaCyc_GJTG_3591_MONOMER or MetaCyc_GJTG_4624_MONOMER.
- H(+) + NADH(2-) + a trans-2-enoyl-[acyl-carrier protein] ⇌ a 2,3,4-saturated fatty acyl-[acp] + NAD(+) in the intracellular. MNXR20330_i (EC 1.3.1.9), no gene assigned.
- a 1,2-diacylglycerol-3-phosphate + holo-[acyl-carrier protein] ⇌ 1-acyl-sn-glycerol 3-phosphate + a 2,3,4-saturated fatty acyl-[acp] in the intracellular. MNXR63931_i (EC 2.3.1.51), no gene assigned.
- a 1,2-diacylglycerol-3-phosphate + holo-[acyl-carrier protein] ⇌ 1-acyl-sn-glycerol 3-phosphate + acyl-[acyl-carrier protein] in the intracellular. acyl-ACP:1-acyl-sn-glycerol-3-phosphate 2-O-acyltransferase (EC 2.3.1.51), encoded by MetaCyc_GJTG_1995_MONOMER.
- CO(2) + a 3-oxoacyl-[acp] + holo-[acyl-carrier protein] ⇌ a malonyl-[acp] + acyl-[acyl-carrier protein] in the intracellular. MNXR61508_i (EC 2.3.1.41), encoded by MetaCyc_GJTG_2040_MONOMER or MetaCyc_GJTG_2042_MONOMER.
- a cis,cis-delta5,23-C42:2-[acp] + a malonyl-[acp] ⇌ a cis,cis-delta7,25-3-oxo-C44:2-[acp] + CO(2) + holo-[acyl-carrier protein] in the intracellular. MNXR64048_i (EC 2.3.1.179), no gene assigned.
- H(+) + a cis,cis-delta7,25-3-oxo-C44:2-[acp] + NADPH ⇌ a cis,cis-delta7,25-3-hydroxyC44:2-[acp] + NADP(+) in the intracellular. MNXR64056_i (EC 1.1.1.100), encoded by MetaCyc_GJTG_2043_MONOMER or MetaCyc_GJTG_2736_MONOMER or MetaCyc_GJTG_4460_MONOMER.
- a cis,cis-delta7,25-3-hydroxyC44:2-[acp] ⇌ a trans-delta2-cis,cis-delta7,25-C44:3-[acp] + H2O in the intracellular. MNXR24526_i, no gene assigned.
- H(+) + NADH(2-) + a trans-delta2-cis,cis-delta7,25-C44:3-[acp] ⇌ a cis,cis-delta7,25-C44:2-[acp] + NAD(+) in the intracellular. MNXR64063_i (EC 1.3.1.-), no gene assigned.
- H(+) + NADH(2-) + a trans-delta2-cis,cis-delta5,23-C42:3-[acp] ⇌ a cis,cis-delta5,23-C42:2-[acp] + NAD(+) in the intracellular. MNXR64036_i (EC 1.3.1.-), no gene assigned.
- H(+) + NADH(2-) + a trans-delta2-cis,cis-delta17,29-C48:3-[acp] ⇌ a cis,cis-delta17,29-C48:2-[acp] + NAD(+) in the intracellular. MNXR64083_i (EC 1.3.1.-), no gene assigned.
- a cis,cis-delta17,29-C48:2-[acp] + a malonyl-[acp] ⇌ a cis,cis-delta19,31-3-oxo-C50:2-[acp] + CO(2) + holo-[acyl-carrier protein] in the intracellular. MNXR64087_i (EC 2.3.1.179), no gene assigned.
- H(+) + a cis,cis-delta19,31-3-oxo-C50:2-[acp] + NADPH ⇌ a cis,cis-delta19,31-3-hydroxyC50:2-[acp] + NADP(+) in the intracellular. MNXR64091_i (EC 1.1.1.100), encoded by MetaCyc_GJTG_2043_MONOMER or MetaCyc_GJTG_2736_MONOMER or MetaCyc_GJTG_4460_MONOMER.
- a cis,cis-delta19,31-3-hydroxyC50:2-[acp] ⇌ a trans-delta2-cis,cis-delta19,31-C50:3-[acp] + H2O in the intracellular. MNXR24411_i, no gene assigned.
- H(+) + a trans-Δ3-cis-Δ5-dodecenoyl-[acp] + NADPH ⇌ a cis-Δ5-dodecenoyl-[acp] + NADP(+) in the intracellular. MNXR24132_i (EC 1.3.1.10), no gene assigned.
- a 3-oxo-cis-Δ7-tetradecenoyl-[acp] + CO(2) + holo-[acyl-carrier protein] ⇌ a cis-Δ5-dodecenoyl-[acp] + a malonyl-[acp] in the intracellular. MNXR37315_i (EC 2.3.1.41), encoded by MetaCyc_GJTG_2040_MONOMER or MetaCyc_GJTG_2042_MONOMER.
- a cis,cis-delta3,21-C40:2-[acp] + a malonyl-[acp] ⇌ a cis,cis-delta5,23-3-oxo-C42:2-[acp] + CO(2) + holo-[acyl-carrier protein] in the intracellular. MNXR64081_i (EC 2.3.1.179), no gene assigned.
- H(+) + a cis,cis-delta5,23-3-oxo-C42:2-[acp] + NADPH ⇌ a cis,cis-delta5,23-3-hydroxyC42:2-[acp] + NADP(+) in the intracellular. MNXR64024_i (EC 1.1.1.100), encoded by MetaCyc_GJTG_2043_MONOMER or MetaCyc_GJTG_2736_MONOMER or MetaCyc_GJTG_4460_MONOMER.
- a cis,cis-delta5,23-3-hydroxyC42:2-[acp] ⇌ a trans-delta2-cis,cis-delta5,23-C42:3-[acp] + H2O in the intracellular. MNXR24461_i, no gene assigned.
- H(+) + a cis-vaccen-2-enoyl-[acp] + NADPH ⇌ a cis-vaccenoyl-[acp] + NADP(+) in the intracellular. MNXR23894_i, no gene assigned.
- H(+) + cis-vaccenate + holo-[acyl-carrier protein] ⇌ a cis-vaccenoyl-[acp] + H2O in the intracellular. MNXR37890_i (EC 3.1.2.14), no gene assigned.
- glycolaldehyde + H(+) + NADPH ⇌ ethylene glycol + NADP(+) in the intracellular. RXN-14023, encoded by MetaCyc_GJTG_823_MONOMER or MetaCyc_GJTG_829_MONOMER or MetaCyc_GJTG_906_MONOMER or MetaCyc_GJTG_976_MONOMER or MetaCyc_GJTG_1222_MONOMER or MetaCyc_GJTG_2289_MONOMER or MetaCyc_GJTG_2805_MONOMER or MetaCyc_GJTG_3665_MONOMER or MetaCyc_GJTG_4155_MONOMER or MetaCyc_GJTG_4222_MONOMER or MetaCyc_GJTG_4341_MONOMER or MetaCyc_GJTG_4500_MONOMER or MetaCyc_GJTG_4563_MONOMER or MetaCyc_GJTG_4621_MONOMER.
- H(+) + mycothione + NADPH ⇌ NADP(+) + 2 mycothiol in the intracellular. mycothiol:NADP+ oxidoreductase (EC 1.8.1.15), encoded by MetaCyc_GJTG_62_MONOMER.
- mycothione + 2 H2O ⇌ hydrogen peroxide + 2 mycothiol in the intracellular. MNXR24554_i, no gene assigned.
- formaldehyde + mycothiol ⇌ S-(hydroxymethyl)mycothiol in the intracellular. MNXR22760_i (EC 1.1.1.306), no gene assigned.
- H(+) + NADPH + 4-(3'-acetyl-5'-hydroxy-4'-oxo-1',4'-dihydronapthalen-2'-yl)-3-oxobutanoate ⇌ NADP(+) + (S)-4-(3'-acetyl-5'-hydroxy-4'-oxo-1',4'-dihydronapthalen-2'-yl)-3-hydroxybutanoate in the intracellular. MNXR18770_i (EC 1.1.1.-), no gene assigned.
- H(+) + NADPH + selenodiglutathione(2-) ⇌ H(+) + NADP(+) + glutathione + glutathioselenol(1-) in the intracellular. MNXR62701_i, no gene assigned.
- H(+) + NADPH + glutathioselenol(1-) ⇌ NADP(+) + glutathione + hydrogen selenide in the intracellular. MNXR62703_i, no gene assigned.
- 3 H(+) + selenous acid + AMP + glutathione disulfide(2-) ⇌ 2 H(+) + adenosine 5'-phosphoselenate + 2 glutathione in the intracellular. MNXR62674_i (EC 1.8.4.9), no gene assigned.
- glutathione + intracellular S0 ⇌ S-sulfanylglutathionate(1-) in the intracellular. MNXR23095_i, no gene assigned.
- 2 H(+) + 2 S-sulfanylglutathionate(1-) ⇌ bisorganyltrisulfane + hydrogen sulfide in the intracellular. MNXR37333_i, no gene assigned.
- H(+) + thioredoxin disulfide + HSO(3)(-) + hydrogen sulfide ⇌ thioredoxin + trioxidosulfanidosulfate(1-) in the intracellular. MNXR63944_i (EC 2.8.1.-), encoded by MetaCyc_GJTG_71_MONOMER or MetaCyc_GJTG_744_MONOMER or MetaCyc_GJTG_3657_MONOMER.
- thioredoxin + biotinate sulfoxide ⇌ thioredoxin disulfide + H2O + biotin in the intracellular. MNXR63936_i (EC 1.-.-.-), encoded by MetaCyc_GJTG_3057_MONOMER.
- a biotinylated [BCCP monomer] + diphosphate(3-) + AMP ⇌ a [biotin-carboxyl-carrier protein monomer] + ATP + biotin in the intracellular. MNXR20176_i (EC 6.3.4.15), encoded by MetaCyc_GJTG_3642_MONOMER.
- H(+) + biotin + 2 5'-deoxyadenosine + 2 L-methionine zwitterion + an unsulfurated sulfur acceptor ⇌ dethiobiotin(1-) + 2 S-adenosyl-L-methionine + S-sulfanyl-[acceptor] in the intracellular. MNXR49040_i (EC 2.8.1.6), encoded by MetaCyc_GJTG_2698_MONOMER.
- H(+) + S-adenosyl-L-homocysteine + 5'-deoxyadenosine + L-methionine zwitterion + an unsulfurated sulfur acceptor + 2-methylthio-N-6-isopentyl adenosine-37 tRNA ⇌ 2 S-adenosyl-L-methionine + N-6-isopentyl adenosine-37 tRNA + S-sulfanyl-[acceptor] in the intracellular. MNXR49860_i (EC 2.8.1.-), encoded by MetaCyc_GJTG_3690_MONOMER.
- an L-cysteine desulfurase + S-sulfanyl-[acceptor] ⇌ an [L-cysteine desulfurase]-S-sulfanyl-L-cysteine + a sulfur acceptor in the intracellular. MNXR49618_i, encoded by MetaCyc_GJTG_206_MONOMER or MetaCyc_GJTG_218_MONOMER or MetaCyc_GJTG_518_MONOMER or MetaCyc_GJTG_2759_MONOMER or MetaCyc_GJTG_3373_MONOMER.
- L-cysteine zwitterion + an L-cysteine desulfurase ⇌ L-alanine zwitterion + an [L-cysteine desulfurase]-S-sulfanyl-L-cysteine in the intracellular. MNXR24160_i (EC 2.8.1.7), encoded by MetaCyc_GJTG_206_MONOMER or MetaCyc_GJTG_218_MONOMER or MetaCyc_GJTG_518_MONOMER or MetaCyc_GJTG_2759_MONOMER or MetaCyc_GJTG_3373_MONOMER.
- AMP + an L-cysteine desulfurase + a thiocarboxy-adenylated-[ThiS-Protein] ⇌ an [L-cysteine desulfurase]-S-sulfanyl-L-cysteine + a carboxy-adenylated-[ThiS sulfur-carrier protein] in the intracellular. MNXR22265_i, no gene assigned.
- a ThiI sulfur-carrier protein + AMP + a thiocarboxy-adenylated-[ThiS-Protein] ⇌ a [ThiI sulfur-carrier protein]-S-sulfanylcysteine + a carboxy-adenylated-[ThiS sulfur-carrier protein] in the intracellular. MNXR24016_i, no gene assigned.
- L-cysteine zwitterion + a [ThiI sulfur-carrier protein]-L-cysteine ⇌ a [ThiI sulfur-carrier protein]-S-sulfanylcysteine + L-alanine zwitterion in the intracellular. MNXR49832_i (EC 2.8.1.7), encoded by MetaCyc_GJTG_206_MONOMER or MetaCyc_GJTG_218_MONOMER or MetaCyc_GJTG_518_MONOMER or MetaCyc_GJTG_2759_MONOMER or MetaCyc_GJTG_3373_MONOMER.
- H2O + 3-sulfino-L-alanine ⇌ L-alanine zwitterion + HSO(3)(-) in the intracellular. MNXR24150_i (EC 4.4.1.-), encoded by MetaCyc_GJTG_1096_MONOMER.
- 2 H2O + N-acetyl-demethylphophinothricin tripeptide ⇌ 2 L-alanine zwitterion + N-acetyl demethylphosphinothricin in the intracellular. MNXR21059_i, no gene assigned.
- H(+) + a pimelyl-[acp] + L-alanine zwitterion ⇌ 8-amino-7-oxononanoic acid zwitterion + CO(2) + holo-[acyl-carrier protein] in the intracellular. MNXR37414_i (EC 2.3.1.47), encoded by MetaCyc_GJTG_2701_MONOMER.
- a cis,cis-delta15,27-C46:2-[acp] + a malonyl-[acp] ⇌ a cis,cis-delta17,29-3-oxo-C48:2-[acp] + CO(2) + holo-[acyl-carrier protein] in the intracellular. MNXR64076_i (EC 2.3.1.179), no gene assigned.
- H(+) + a cis,cis-delta17,29-3-oxo-C48:2-[acp] + NADPH ⇌ a cis,cis-delta17,29-3-hydroxyC48:2-[acp] + NADP(+) in the intracellular. MNXR64079_i (EC 1.1.1.100), encoded by MetaCyc_GJTG_2043_MONOMER or MetaCyc_GJTG_2736_MONOMER or MetaCyc_GJTG_4460_MONOMER.
- a cis,cis-delta17,29-3-hydroxyC48:2-[acp] ⇌ a trans-delta2-cis,cis-delta17,29-C48:3-[acp] + H2O in the intracellular. MNXR24568_i, no gene assigned.
- H(+) + oxalatosuccinate(3-) + NADPH ⇌ D-threo-isocitrate(3-) + NADP(+) in the intracellular. MNXR5632_i (EC 1.1.1.-, 1.1.1.42), encoded by MetaCyc_GJTG_3702_MONOMER.
- D-threo-isocitrate(3-) ⇌ succinate(2-) + glyoxylate in the intracellular. MNXR3074_i (EC 4.1.3.1), encoded by MetaCyc_GJTG_4114_MONOMER.
- H2O + glycine + NAD(+) ⇌ H(+) + NADH(2-) + NH4(+) + glyoxylate in the intracellular. glycine:NAD+ oxidoreductase (deaminating) (EC 1.4.1.1, 1.4.1.10), encoded by MetaCyc_GJTG_2421_MONOMER.
- 2 H2O + acetyl-CoA(4-) ⇌ 5 H(+) + CoA + glyoxylate in the intracellular. MNXR22522_i, no gene assigned.
- H(+) + 2-iminoacetate + H2O ⇌ NH4(+) + glyoxylate in the intracellular. MNXR62931_i (EC 1.4.3.19), no gene assigned.
- NH4(+) + 2-oxobutanoate ⇌ L-homoserine zwitterion in the intracellular. MNXR5580_i (EC 4.4.1.1), encoded by MetaCyc_GJTG_3301_MONOMER or MetaCyc_GJTG_4688_MONOMER.
- L-homoserine zwitterion ⇌ H(+) + 2-aminobut-2-enoate: C4H6NO2 + H2O in the intracellular. RXN-14049, encoded by MetaCyc_GJTG_3301_MONOMER or MetaCyc_GJTG_4688_MONOMER.
- L-cystathionine dizwitterion ⇌ H(+) + 2-aminobut-2-enoate: C4H6NO2 + L-cysteine zwitterion in the intracellular. RXN-14048, encoded by MetaCyc_GJTG_3301_MONOMER or MetaCyc_GJTG_4688_MONOMER.
- H(+) + succinate(2-) + cystathionine ⇌ L-cysteine zwitterion + O-succinyl-L-homoserinate(1-) in the intracellular. R02508 (EC 2.5.1.48), encoded by MAB_RS06230.
- O-phosphonato-L-homoserine(2-) + L-cysteine zwitterion ⇌ L-cystathionine dizwitterion + phosphate in the intracellular. MNXR20243_i (EC 2.5.1.-), encoded by MetaCyc_GJTG_1201_MONOMER.
- H(+) + L-cysteine zwitterion + a sulfur acceptor ⇌ L-alanine zwitterion + S-sulfanyl-[acceptor] in the intracellular. MNXR62633_i (EC 2.8.1.7), encoded by MetaCyc_GJTG_206_MONOMER or MetaCyc_GJTG_218_MONOMER or MetaCyc_GJTG_518_MONOMER or MetaCyc_GJTG_2759_MONOMER or MetaCyc_GJTG_3373_MONOMER.
- (5-hydroxyindol-3-yl)acetaldehyde + L-cysteine zwitterion ⇌ 5-hydroxyindole thiazolidine carboxylate + H2O in the intracellular. MNXR21031_i, no gene assigned.
- CoA + O-succinyl-L-homoserinate(1-) ⇌ L-homoserine zwitterion + succinyl-CoA in the intracellular. MNXR61980_i (EC 2.3.1.46), no gene assigned.
- CoA + 2-oxoglutarate + NAD(+) ⇌ NADH(2-) + CO(2) + succinyl-CoA in the intracellular. MNXR61625_i, encoded by MetaCyc_GJTG_4931_MONOMER.
- acetoacetate + succinyl-CoA ⇌ succinate(2-) + acetoacetyl-CoA in the intracellular. MNXR64155_i (EC 2.8.3.5), no gene assigned.
- CoA + acetoacetyl-CoA ⇌ 2 acetyl-CoA(4-) in the intracellular. MNXR61851_i (EC 2.3.1.9), encoded by MetaCyc_GJTG_605_MONOMER or MetaCyc_GJTG_617_MONOMER or MetaCyc_GJTG_843_MONOMER or MetaCyc_GJTG_856_MONOMER or MetaCyc_GJTG_1196_MONOMER or MetaCyc_GJTG_1469_MONOMER or MetaCyc_GJTG_2053_MONOMER or MetaCyc_GJTG_3843_MONOMER or MetaCyc_GJTG_4188_MONOMER or MetaCyc_GJTG_4459_MONOMER.
- H(+) + CoA + N-acetylphosphinatothricinate(2-) ⇌ acetyl-CoA(4-) + phosphinothricin(1-) in the intracellular. acetyl-CoA:phosphinothricin N-acetyltransferase (EC 2.3.1.183), encoded by MetaCyc_GJTG_3055_MONOMER.
- CoA + chloramphenicol 3-acetate ⇌ acetyl-CoA(4-) + chloramphenicol in the intracellular. Acetyl-CoA:chloramphenicol O3-acetyltransferase (EC 2.3.1.28), encoded by MetaCyc_GJTG_3005_MONOMER.
- 3 H(+) + acetyl-CoA(4-) + 3-hydroxyadipyl-CoA ⇌ CoA + 2-[(1R,6S)-1,6-dihydroxycyclohexa-2,4-dien-1-yl]acetyl-coA + 2 H2O in the intracellular. MNXR55229_i, encoded by MetaCyc_GJTG_104_MONOMER or MetaCyc_GJTG_840_MONOMER or MetaCyc_GJTG_842_MONOMER or MetaCyc_GJTG_909_MONOMER or MetaCyc_GJTG_911_MONOMER or MetaCyc_GJTG_985_MONOMER or MetaCyc_GJTG_2479_MONOMER or MetaCyc_GJTG_3295_MONOMER or MetaCyc_GJTG_3398_MONOMER or MetaCyc_GJTG_4448_MONOMER or MetaCyc_GJTG_4586_MONOMER or MetaCyc_GJTG_4604_MONOMER.
- 3-amino-4-hydroxybenzoate: C7H6NO3 + acetyl-CoA(4-) ⇌ 3-acetylamino-4-hydroxybenzoate: C9H8NO4 + CoA in the intracellular. RXN-13870, encoded by MetaCyc_GJTG_13_MONOMER.
- 3-amino-4-hydroxybenzaldehyde + acetyl-CoA(4-) ⇌ 3-acetylamino-4-hydroxybenzaldehyde: C9H9NO3 + CoA in the intracellular. RXN-13871, encoded by MetaCyc_GJTG_13_MONOMER.
- CoA + N-acetoxyarylamine ⇌ an N-hydroxy-arylamine + acetyl-CoA(4-) in the intracellular. Acetyl-CoA:N-hydroxyarylamine O-acetyltransferase (EC 2.3.1.118), encoded by MetaCyc_GJTG_13_MONOMER.
- aromatic amine + acetyl-CoA(4-) ⇌ CoA + N-phenylacetamide in the intracellular. MNXR61888_i (EC 2.3.1.5), encoded by MetaCyc_GJTG_13_MONOMER.
- a biotinylated [BCCP dimer] + malonyl-CoA ⇌ a carboxylated-biotinylated [BCCP dimer] + acetyl-CoA(4-) in the intracellular. MNXR63875_i (EC 6.4.1.2), encoded by MetaCyc_GJTG_4556_MONOMER.
- H(+) + a carboxylated-biotinylated [BCCP dimer] + ADP + phosphate ⇌ ATP + bicarbonate + a biotinylated [BCCP dimer] in the intracellular. MNXR20175_i (EC 6.3.4.14), no gene assigned.
- H(+) + ADP + phosphate + malonyl-CoA ⇌ acetyl-CoA(4-) + ATP + bicarbonate in the intracellular. MNXR61852_i (EC 6.4.1.2), encoded by MetaCyc_GJTG_181_MONOMER or MetaCyc_GJTG_1074_MONOMER or MetaCyc_GJTG_1887_MONOMER or MetaCyc_GJTG_2077_MONOMER or MetaCyc_GJTG_3559_MONOMER or MetaCyc_GJTG_3659_MONOMER or MetaCyc_GJTG_4555_MONOMER or MetaCyc_GJTG_4556_MONOMER.
- H(+) + ADP + phosphate + (S)-methylmalonyl-CoA ⇌ ATP + bicarbonate + propanoyl-CoA in the intracellular. MNXR62080_i (EC 6.4.1.3), encoded by MetaCyc_GJTG_181_MONOMER or MetaCyc_GJTG_1074_MONOMER or MetaCyc_GJTG_1887_MONOMER or MetaCyc_GJTG_2077_MONOMER or MetaCyc_GJTG_3659_MONOMER or MetaCyc_GJTG_4555_MONOMER.
- 2 H(+) + carbamoyl phosphate(2-) + 2 ADP + phosphate ⇌ NH4(+) + 2 ATP + bicarbonate in the intracellular. R07641 (EC 6.3.4.16, 6.3.5.5), encoded by MetaCyc_GJTG_2840_MONOMER or MetaCyc_GJTG_2841_MONOMER.
- H(+) + 2 CO(2) + NH4(+) ⇌ 3 H(+) + isocyanic acid + bicarbonate in the intracellular. Cyanate aminohydrolase (EC 4.2.1.104), encoded by MetaCyc_GJTG_54_MONOMER or MetaCyc_GJTG_1031_MONOMER.
- H(+) + NADH(2-) + bicarbonate + propanoyl-CoA ⇌ CoA + H2O + NAD(+) + (S)-methylmalonate semialdehyde in the intracellular. MNXR62331_i (EC 1.2.1.27), encoded by MetaCyc_GJTG_1193_MONOMER or MetaCyc_GJTG_4365_MONOMER.
- (R)-methylmalonate-semialdehyde ⇌ (S)-methylmalonate semialdehyde in the intracellular. RXN-14056, no gene assigned.
- H(+) + NADH(2-) + a [2-oxoglutarate dehydrogenase E2 protein] N6-lipoyl-L-lysine ⇌ a [2-oxoglutarate dehydrogenase E2 protein] N6-dihydrolipoyl-L-lysine + NAD(+) in the intracellular. MNXR22917_i (EC 1.8.1.4), encoded by MetaCyc_GJTG_900_MONOMER or MetaCyc_GJTG_4146_MONOMER.
- H(+) + a [2-oxoglutarate dehydrogenase E2 protein] N6-dihydrolipoyl-L-lysine + succinyl-CoA ⇌ CoA + a [2-oxoglutarate dehydrogenase E2 protein] N6-S-succinyldihydrolipoyl-L-lysine in the intracellular. MNXR63852_i (EC 2.3.1.61), encoded by MetaCyc_GJTG_1956_MONOMER.
- 2 H(+) + a [2-oxoglutarate dehydrogenase E2 protein] N6-lipoyl-L-lysine + 2-oxoglutarate ⇌ a [2-oxoglutarate dehydrogenase E2 protein] N6-S-succinyldihydrolipoyl-L-lysine + CO(2) in the intracellular. MNXR19607_i (EC 1.2.4.2), encoded by MetaCyc_GJTG_629_MONOMER or MetaCyc_GJTG_1696_MONOMER or MetaCyc_GJTG_2779_MONOMER or MetaCyc_GJTG_4391_MONOMER or MetaCyc_GJTG_4429_MONOMER or MetaCyc_GJTG_4430_MONOMER.
- a 3-oxo-C87-trans-keto-mycolate-[pks13-c-ppb] + CO(2) ⇌ a trans-keto-meroacyl-[pks13-ks] + a 2-carboxyl-cerotoyl-[pks13-c-ppb] in the intracellular. MNXR24590_i (EC 2.1.1.-), no gene assigned.
- a trans-keto-meroacyl-[pks13-n-ppb] ⇌ a trans-keto-meroacyl-[pks13-ks] in the intracellular. MNXR24581_i (EC 2.1.1.-), no gene assigned.
- a 3-oxo-C86-cis-keto-mycolate-[pks13-c-ppb] + CO(2) ⇌ a cis-keto-meroacyl-[pks13-ks] + a 2-carboxyl-cerotoyl-[pks13-c-ppb] in the intracellular. MNXR24589_i (EC 2.1.1.-), no gene assigned.
- a cis-keto-meroacyl-[pks13-n-ppb] ⇌ a cis-keto-meroacyl-[pks13-ks] in the intracellular. MNXR24580_i (EC 2.1.1.-), no gene assigned.
- a 3-oxo-C86-trans-methoxy-mycolate-[pks13-c-ppb] + CO(2) ⇌ a trans-methoxy-meroacyl-[pks13-ks] + a 2-carboxyl-cerotoyl-[pks13-c-ppb] in the intracellular. MNXR24587_i (EC 2.1.1.-), no gene assigned.
- a trans-methoxy-meroacyl-[pks13-n-ppb] ⇌ a trans-methoxy-meroacyl-[pks13-ks] in the intracellular. MNXR24579_i (EC 2.1.1.-), no gene assigned.
- a 3-oxo-C85-cis-methoxy-mycolate-[pks13-c-ppb] + CO(2) ⇌ a cis-methoxy-meroacyl-[pks13-ks] + a 2-carboxyl-cerotoyl-[pks13-c-ppb] in the intracellular. MNXR24586_i (EC 2.1.1.-), no gene assigned.
- a cis-methoxy-meroacyl-[pks13-n-ppb] ⇌ a cis-methoxy-meroacyl-[pks13-ks] in the intracellular. MNXR24565_i (EC 2.1.1.-), no gene assigned.
- a 3-oxo-C78-α-mycolate-[pks13-c-ppb] + CO(2) ⇌ an α-meroacyl-[pks13-ks] + a 2-carboxyl-cerotoyl-[pks13-c-ppb] in the intracellular. MNXR24585_i (EC 2.1.1.-), no gene assigned.
- an α-meroacyl-[pks13-n-ppb] ⇌ an α-meroacyl-[pks13-ks] in the intracellular. MNXR24551_i (EC 2.1.1.-), no gene assigned.